1018_or_mb1_mdr_rdr_dp_mb2_lib_bz_fix (JorgeAEP/JorgeEspejel_MasterThesis): Glycine, serine and threonine metabolism
Organism: an organism or community that the file does not name
8 reactions and 9 genes.
The model file names no subsystems; reactions are grouped by the subsystem or pathway that their identifiers have in BiGG, VMH, KEGG or MetaCyc, so a group may be only a fragment of its pathway.

1. BEF
   Betaine aldehyde + FAD + H2O => FADH2 + Glycine betaine + H+  (cytosol)
   Genes: ALHEKM_02299

2. Betaine-aldehyde dehydrogenase, EC 1.2.1.8
   Betaine aldehyde + H2O + NAD+ => Glycine betaine + 2 H+ + NADH  (cytosol)
   Genes: ALHEKM_00187 or ALHEKM_01775 or ALHEKM_03824

3. Glycine-cleavage complex, EC 1.4.4.2
   Glycine + H+ + Lipoylprotein => S Aminomethyldihydrolipoylprotein + CO2  (cytosol)
   Genes: ALHEKM_00513

4. 2-Oxobutanoate dehydrogenase, cytosolic
   2-Oxobutanoate + CoA + NAD+ => CO2 + NADH + Propanoyl-CoA  (cytosol)
   Genes: ALHEKM_03632

5. O-phospho-L-serine phosphohydrolase, EC 3.1.3.3
   H2O + O-Phospho-L-serine => Phosphate + L-Serine  (cytosol)

6. L-cysteine, EC 4.2.1.22, 4.4.1.1
   Hydrogen sulfide + L-Serine <=> L-Cysteine + H2O  (cytosol)
   Genes: ALHEKM_04866

7. Serine racemase, EC 5.1.1.10, 5.1.1.18
   L-Serine <=> D-Serine  (cytosol)
   Genes: ALHEKM_04197

8. L-serine ammonia-lyase, EC 4.3.1.15, 4.3.1.17, 4.3.1.19
   L-Serine => H+ + Ammonia + Pyruvate  (cytosol)
   Genes: ALHEKM_05240